# Biosynthesis of various plant secondary metabolites - Klebsiella michiganensis RC10
KEGG pathway kmi00999
Organism: Klebsiella michiganensis RC10 (Prokaryotes > Bacteria > Enterobacteria > Klebsiella)
Derived from the reference map by orthology, which does not show that the pathway is active here.
Class: Metabolism > Biosynthesis of other secondary metabolites

[Reactions]
- L-Methionine => S-Adenosyl-L-methionine. Orthophosphate + Diphosphate + S-Adenosyl-L-methionine <=> ATP + L-Methionine + H2O (R00177, EC 2.5.1.6). Catalysed by S-adenosylmethionine synthetase: VW41_20065.
- cis-beta-D-Glucosyl-2-hydroxycinnamate => cis-2-Hydroxycinnamate. cis-beta-D-Glucosyl-2-hydroxycinnamate + H2O <=> cis-2-Hydroxycinnamate + D-Glucose (R04998, EC 3.2.1.21). Catalysed by beta-glucosidase: VW41_12210, VW41_06370.
- 3-Dehydroshikimate => 3,5-Dehydroshikimate. 3-Dehydroshikimate + NADP+ <=> 3,5-Dehydroshikimate + NADPH + H+ (R12885, EC 1.1.1.25). Catalysed by shikimate dehydrogenase: VW41_21555.
